consensus_com (YunliEricHsieh/IMIC): Reactions with no subsystem (part 46 of 167)
Organism: an organism or community that the file does not name
47517 reactions and 12005 genes.

- MNXM1 + MNXM10 + MNXM5666 => H2O + MNXM8 + MNXM3152 in the cytosol_4. MNXR110813_c4, encoded by HLX46_RS03060 or HLX46_RS11570.
- H2O + MNXM8 + MNXM75 => 2 MNXM1 + MNXM10 + MNXM26 in the cytosol_4. MNXR95749_c4, encoded by HLX46_RS00205 or HLX46_RS03685 or HLX46_RS08810 or HLX46_RS09100 or HLX46_RS12775 or (HLX46_RS10200 and HLX46_RS12775).
- MNXM1 + MNXM10 + MNXM1168 => H2O + MNXM8 + MNXM606 in the cytosol_4. MNXR101448_c4, encoded by HLX46_RS03950.
- MNXM1 + MNXM738702 + MNXM606 => H2O + MNXM5 + MNXM83 in the cytosol_4. MNXR100810_c4, encoded by HLX46_RS04350 or HLX46_RS10585.
- MNXM5 + MNXM737787 => MNXM1 + MNXM738702 + MNXM2124 in the cytosol_4. MNXR101242_c4, encoded by HLX46_RS04265.
- 19 MNXM1 + 13 MNXM738702 + MNXM1104266 + 7 MNXM1106093 => 6 H2O + 13 MNXM5 + MNXM1107900 + 8 MNXM727276 + 7 MNXM13 in the cytosol_4. MNXR100923_c4, encoded by HLX46_RS05885.
- MNXM5 + MNXM1107192 => MNXM738702 + MNXM13 + MNXM23 in the cytosol_4. MNXR101443_c4, encoded by HLX46_RS07565.
- MNXM3 + MNXM23 + MNXM60 => MNXM1 + MNXM9 + MNXM40333 + MNXM46 in the cytosol_4. MNXR102391_c4, encoded by HLX46_RS09200.
- 20 MNXM1 + 14 MNXM738702 + MNXM1104266 + 7 MNXM1106093 => 6 H2O + 14 MNXM5 + 8 MNXM727276 + 7 MNXM13 + MNXM108 in the cytosol_4. MNXR189688_c4, encoded by HLX46_RS05885.
- MNXM1 + MNXM108 + MNXM1102094 => H2O + MNXM1137721 in the cytosol_4. MNXR147637_c4_r, encoded by HLX46_RS11060.
- H2O + MNXM1137721 => MNXM1 + MNXM108 + MNXM1102094 in the cytosol_4. MNXR147637_c4, encoded by HLX46_RS11060.
- MNXM1 + MNXM108 + MNXM734941 => H2O + MNXM34810 in the cytosol_4. MNXR145467_c4_r, encoded by HLX46_RS10320.
- H2O + MNXM34810 => MNXM1 + MNXM108 + MNXM734941 in the cytosol_4. MNXR145467_c4, encoded by HLX46_RS10320.
- 2 MNXM1 + MNXM108 + MNXM66 => H2O + MNXM732966 in the cytosol_4. MNXR145465_c4_r, encoded by HLX46_RS10320.
- H2O + MNXM732966 => 2 MNXM1 + MNXM108 + MNXM66 in the cytosol_4. MNXR145465_c4, encoded by HLX46_RS10320.
- 2 MNXM1 + MNXM108 + MNXM66 => H2O + MNXM5465 in the cytosol_4. MNXR101165_c4_r, encoded by HLX46_RS10320.
- H2O + MNXM5465 => 2 MNXM1 + MNXM108 + MNXM66 in the cytosol_4. MNXR101165_c4, encoded by HLX46_RS10320.
- MNXM1 + MNXM108 + MNXM1106891 => H2O + MNXM147675 in the cytosol_4. MNXR135857_c4_r, encoded by HLX46_RS10320.
- H2O + MNXM147675 => MNXM1 + MNXM108 + MNXM1106891 in the cytosol_4. MNXR135857_c4, encoded by HLX46_RS10320.
- MNXM1 + MNXM108 + MNXM1106891 => H2O + MNXM146342 in the cytosol_4. MNXR135888_c4_r, encoded by HLX46_RS10320.
- H2O + MNXM146342 => MNXM1 + MNXM108 + MNXM1106891 in the cytosol_4. MNXR135888_c4, encoded by HLX46_RS10320.
- MNXM1 + MNXM108 + MNXM734941 => H2O + MNXM6600 in the cytosol_4. MNXR135850_c4_r, encoded by HLX46_RS10320.
- H2O + MNXM6600 => MNXM1 + MNXM108 + MNXM734941 in the cytosol_4. MNXR135850_c4, encoded by HLX46_RS10320.
- MNXM1 + MNXM3 + MNXM729132 => MNXM11 + MNXM732890 in the cytosol_4. MNXR145437_c4, encoded by HLX46_RS13250.
- MNXM732890 => MNXM728294 + MNXM147499 in the cytosol_4. MNXR101080_c4, encoded by HLX46_RS13250.
- H2O + MNXM728294 => MNXM168 + MNXM1104056 in the cytosol_4. MNXR190676_c4, encoded by HLX46_RS12890 or HLX46_RS14025.
- H2O + MNXM1104056 => MNXM9 + MNXM1108051 in the cytosol_4. MNXR188742_c4, encoded by HLX46_RS06775 or HLX46_RS06900 or HLX46_RS08215.
- MNXM9 + MNXM1104039 => MNXM1104617 + MNXM1106065 in the cytosol_4. MNXR145632_c4, no gene assigned.
- MNXM1106000 + MNXM1104617 => MNXM1137670 + MNXM1104039 in the cytosol_4. MNXR185422_c4, encoded by HLX46_RS01670.
- MNXM1106000 + MNXM1104039 => MNXM1137670 + MNXM1093344 in the cytosol_4. MNXR186444_c4, encoded by HLX46_RS01670.
- MNXM1106000 + MNXM1093344 => MNXM1137670 + MNXM1104130 in the cytosol_4. MNXR152971_c4, encoded by HLX46_RS01670.
- MNXM9 + MNXM1104130 => MNXM1093344 + MNXM1106065 in the cytosol_4. MNXR145639_c4, no gene assigned.
- MNXM9 + MNXM1093344 => MNXM1104039 + MNXM1106065 in the cytosol_4. MNXR145636_c4, no gene assigned.
- MNXM9 + MNXM1104039 => MNXM1104617 + MNXM1106068 in the cytosol_4. MNXR145633_c4, encoded by HLX46_RS05385.
- MNXM1104617 => MNXM148336 in the cytosol_4. MNXR101711_c4, no gene assigned.
- H2O + MNXM148336 => MNXM1106000 + MNXM1106022 in the cytosol_4. MNXR101706_c4, no gene assigned.
- MNXM1104527 + MNXM1106000 => MNXM1104617 + MNXM1137670 in the cytosol_4. MNXR183627_c4, encoded by HLX46_RS01670.
- MNXM9 + MNXM1104617 => MNXM1104527 + MNXM1106068 in the cytosol_4. MNXR123211_c4, encoded by HLX46_RS05385.
- H2O + MNXM1104527 => MNXM1106000 + MNXM1137670 in the cytosol_4. MNXR183534_c4, encoded by HLX46_RS01860.
- MNXM3 + MNXM1106000 => MNXM1 + MNXM40333 + MNXM1093343 in the cytosol_4. MNXR159534_c4, encoded by HLX46_RS01860.
- 2 MNXM1093343 => 2 MNXM9 + MNXM1093066 in the cytosol_4. MNXR159538_c4, no gene assigned.
- MNXM3 + MNXM9 => MNXM11 + MNXM40333 in the cytosol_4. MNXR103114_c4, encoded by HLX46_RS12740.
- MNXM40333 + MNXM1499 => MNXM3 + MNXM1094052 in the cytosol_4. MNXR95897_c4, encoded by HLX46_RS00075 or HLX46_RS11220.
- MNXM3 + MNXM1094052 => MNXM40333 + MNXM1499 in the cytosol_4. MNXR95897_c4_r, encoded by HLX46_RS00075 or HLX46_RS11220.
- MNXM1 + MNXM40333 + MNXM73 => MNXM3 + MNXM23 in the cytosol_4. MNXR103371_c4, encoded by HLX46_RS05375.
- MNXM727276 + MNXM23 + MNXM8 => MNXM1104266 + MNXM13 + MNXM10 in the cytosol_4. MNXR188625_c4, encoded by (HLX46_RS00550 and HLX46_RS08260) or (HLX46_RS00550 and HLX46_RS01130 and HLX46_RS08260).
- MNXM1 + MNXM10 + MNXM728706 => MNXM8 + MNXM728734 in the cytosol_4. MNXR148726_c4, encoded by HLX46_RS01000 or HLX46_RS01005 or HLX46_RS01010 or HLX46_RS01045 or HLX46_RS08715 or HLX46_RS11560 and HLX46_RS01045 or HLX46_RS01920.
- MNXM1 + MNXM728734 + MNXM731940 => MNXM13 + MNXM728607 + MNXM740696 in the cytosol_4. MNXR149053_c4, encoded by HLX46_RS01000 or HLX46_RS01005 or HLX46_RS01010 or HLX46_RS01045 or HLX46_RS08715 or HLX46_RS11560 and HLX46_RS01045 or HLX46_RS01920.
- MNXM1 + MNXM738702 + MNXM728607 => MNXM5 + MNXM733050 in the cytosol_4. MNXR152676_c4_r, encoded by HLX46_RS01000 or HLX46_RS01005 or HLX46_RS01010 or HLX46_RS01045 or HLX46_RS08715 or HLX46_RS11560 and HLX46_RS01045 or HLX46_RS01920.
- MNXM5 + 2 MNXM726899 => MNXM1 + MNXM738702 + MNXM12305 in the cytosol_4. MNXR145743_c4, encoded by HLX46_RS03930.
- MNXM1 + MNXM738702 + MNXM12305 => MNXM5 + 2 MNXM726899 in the cytosol_4. MNXR145743_c4_r, encoded by HLX46_RS03930.
- 2 H2O + MNXM5 + MNXM733467 => 2 MNXM1 + MNXM738702 + MNXM735198 in the cytosol_4. MNXR145845_c4, encoded by HLX46_RS01215.
- MNXM1 + MNXM1103553 + MNXM1106057 => MNXM11 + MNXM1104188 in the cytosol_4. MNXR145509_c4, encoded by HLX46_RS03805.
- MNXM1104188 + MNXM1107957 => MNXM1103285 + MNXM733602 in the cytosol_4. MNXR147133_c4, encoded by HLX46_RS09430.
- MNXM1103285 + MNXM741333 => H2O + MNXM436 + MNXM729075 in the cytosol_4. MNXR146324_c4, encoded by HLX46_RS02060 or (HLX46_RS02050 and HLX46_RS02060).
- MNXM1 + MNXM73 + MNXM436 => MNXM23 + MNXM344 in the cytosol_4. MNXR95613_c4, encoded by HLX46_RS05375.
- H2O + MNXM23 + MNXM232 => MNXM13 + MNXM26 + MNXM191 in the cytosol_4. MNXR103067_c4, encoded by HLX46_RS08450.
- MNXM1104774 + MNXM26 => MNXM25 + MNXM1104266 in the cytosol_4. MNXR188880_c4, encoded by HLX46_RS05715.
- MNXM1104266 + MNXM1104435 => MNXM727276 + MNXM1103776 in the cytosol_4. MNXR190503_c4, no gene assigned.
- MNXM1 + MNXM738702 + MNXM1103776 => MNXM5 + MNXM162724 in the cytosol_4. MNXR188802_c4, encoded by HLX46_RS04150.
- MNXM5 + MNXM162724 => MNXM1 + MNXM738702 + MNXM1103776 in the cytosol_4. MNXR188802_c4_r, encoded by HLX46_RS04150.
- MNXM727276 + MNXM1103776 => MNXM1104266 + MNXM1104435 in the cytosol_4. MNXR190503_c4_r, no gene assigned.
- MNXM1104266 + MNXM291 => MNXM26 + MNXM618 in the cytosol_4. MNXR189251_c4, no gene assigned.
- MNXM3 + MNXM727276 + MNXM26 => MNXM1 + MNXM11 + MNXM728294 + MNXM1104266 in the cytosol_4. MNXR190571_c4, encoded by HLX46_RS11420.
- MNXM1104266 + MNXM458 => MNXM26 + MNXM1104300 in the cytosol_4. MNXR147175_c4, no gene assigned.
- MNXM1104300 => MNXM1104531 in the cytosol_4. MNXR145280_c4, no gene assigned.
- MNXM735438 + 2 MNXM1104531 => 2 H2O + 2 MNXM1104781 in the cytosol_4. MNXR190547_c4, no gene assigned.
- H2O + MNXM1104781 => MNXM1105906 in the cytosol_4. MNXR189351_c4, encoded by HLX46_RS01230 or HLX46_RS08465 or HLX46_RS11430.
- H2O + MNXM1105906 => MNXM1 + MNXM1105921 + MNXM727276 in the cytosol_4. MNXR190062_c4, encoded by HLX46_RS11435.
- MNXM1105921 + MNXM8 => MNXM1 + MNXM10 + MNXM1105058 in the cytosol_4. MNXR100553_c4, no gene assigned.
- MNXM1 + MNXM10 + MNXM728724 => MNXM8 + MNXM728548 in the cytosol_4. MNXR149084_c4, encoded by HLX46_RS01000 or HLX46_RS01005 or HLX46_RS01010 or HLX46_RS01045 or HLX46_RS08715 or HLX46_RS11560 and HLX46_RS01045 or HLX46_RS01920.
- MNXM1 + MNXM728548 + MNXM731940 => MNXM13 + MNXM728603 + MNXM740696 in the cytosol_4. MNXR149091_c4, encoded by HLX46_RS01000 or HLX46_RS01005 or HLX46_RS01010 or HLX46_RS01045 or HLX46_RS08715 or HLX46_RS11560 and HLX46_RS01045 or HLX46_RS01920.
- MNXM1 + MNXM738702 + MNXM728603 => MNXM5 + MNXM733097 in the cytosol_4. MNXR152666_c4_r, encoded by HLX46_RS01000 or HLX46_RS01005 or HLX46_RS01010 or HLX46_RS01045 or HLX46_RS08715 or HLX46_RS11560 and HLX46_RS01045 or HLX46_RS01920.
- MNXM5 + MNXM736788 => MNXM1 + MNXM738702 + MNXM736874 in the cytosol_4. MNXR149699_c4, encoded by HLX46_RS07635.
- MNXM1 + MNXM1106093 => MNXM1104266 + MNXM13 in the cytosol_4. MNXR188377_c4, encoded by HLX46_RS01865 and HLX46_RS11950 and HLX46_RS12365.
- H2O + MNXM1104266 + MNXM46 => MNXM1 + MNXM727276 + MNXM1107753 in the cytosol_4. MNXR190844_c4, encoded by HLX46_RS04725 or HLX46_RS09195.
- MNXM1107753 => H2O + MNXM1092518 in the cytosol_4. MNXR154367_c4, encoded by HLX46_RS01460.
- H2O + MNXM1092518 => MNXM89661 in the cytosol_4. MNXR191427_c4, encoded by HLX46_RS01460.
- MNXM8 + MNXM89661 => MNXM13 + MNXM10 + MNXM20 in the cytosol_4. MNXR100782_c4, encoded by HLX46_RS11175 or HLX46_RS13135.
- MNXM1 + MNXM10 + MNXM728708 => MNXM8 + MNXM726235 in the cytosol_4. MNXR148945_c4, encoded by HLX46_RS01000 or HLX46_RS01005 or HLX46_RS01010 or HLX46_RS01045 or HLX46_RS08715 or HLX46_RS11560 and HLX46_RS01045 or HLX46_RS01920.
- MNXM1 + MNXM726235 + MNXM731940 => MNXM13 + MNXM728615 + MNXM740696 in the cytosol_4. MNXR148953_c4, encoded by HLX46_RS01000 or HLX46_RS01005 or HLX46_RS01010 or HLX46_RS01045 or HLX46_RS08715 or HLX46_RS11560 and HLX46_RS01045 or HLX46_RS01920.
- MNXM1 + MNXM738702 + MNXM728615 => MNXM5 + MNXM728567 in the cytosol_4. MNXR152663_c4_r, encoded by HLX46_RS01000 or HLX46_RS01005 or HLX46_RS01010 or HLX46_RS01045 or HLX46_RS08715 or HLX46_RS11560 and HLX46_RS01045 or HLX46_RS01920.
- H2O + MNXM5 + MNXM172 => 2 MNXM1 + MNXM738702 + MNXM25 in the cytosol_4. MNXR104541_c4, encoded by HLX46_RS03735 or HLX46_RS03775 or HLX46_RS13525.
- MNXM1 + H2O + MNXM3509 => MNXM729302 + MNXM386 in the cytosol_4. MNXR101425_c4, encoded by HLX46_RS09065.
- MNXM729302 + MNXM3 + MNXM1104385 => 3 MNXM1 + MNXM11 + MNXM728294 + MNXM1101285 in the cytosol_4. MNXR188147_c4, encoded by HLX46_RS07960.
- MNXM1 + MNXM1103718 + MNXM730435 => MNXM11 + MNXM730948 in the cytosol_4. MNXR153215_c4, encoded by HLX46_RS05250.
- MNXM3 + MNXM730948 => MNXM1 + MNXM40333 + MNXM1641 in the cytosol_4. MNXR153163_c4, encoded by HLX46_RS12645.
- MNXM1641 => MNXM1103302 + MNXM1168 in the cytosol_4. MNXR188381_c4, encoded by HLX46_RS05255.
- H2O + MNXM1103302 => MNXM9 + MNXM1104207 in the cytosol_4. MNXR188531_c4, encoded by HLX46_RS08215.
- H2O + MNXM1104207 => MNXM1108051 + MNXM761 in the cytosol_4. MNXR190858_c4, encoded by HLX46_RS11685.
- MNXM1102072 + MNXM761 => MNXM1 + MNXM1102167 + MNXM3509 in the cytosol_4. MNXR190872_c4, no gene assigned.
- MNXM1 + MNXM1102167 + MNXM3509 => MNXM1102072 + MNXM761 in the cytosol_4. MNXR190872_c4_r, no gene assigned.
- MNXM1102072 + MNXM2178 => MNXM1 + MNXM1102167 + MNXM509 in the cytosol_4. MNXR190674_c4, encoded by HLX46_RS08545.
- MNXM1102167 + MNXM92449 => MNXM1102072 + MNXM92324 in the cytosol_4. MNXR108440_c4_r, encoded by HLX46_RS01410 or HLX46_RS07220.
- 2 MNXM1102072 + MNXM735625 => 2 MNXM13 + 2 MNXM1103313 + 2 MNXM738804 + MNXM351 in the cytosol_4. MNXR190830_c4, encoded by HLX46_RS05940.
- H2O + MNXM1103313 => MNXM168 + MNXM736134 in the cytosol_4. MNXR152703_c4, no gene assigned.
- MNXM168 + MNXM731818 => H2O + MNXM1102167 in the cytosol_4. MNXR152916_c4_r, encoded by HLX46_RS00240.
- MNXM1 + MNXM1102167 + MNXM2152 => MNXM1102072 + MNXM414 in the cytosol_4. MNXR110922_c4_r, encoded by HLX46_RS03850 and HLX46_RS00910.
- 2 MNXM1102072 + MNXM1020 + MNXM1107418 => 2 MNXM1103313 + 2 MNXM738804 + MNXM304 in the cytosol_4. MNXR144570_c4, encoded by HLX46_RS12390.
- MNXM9 + MNXM1103313 => MNXM168 + MNXM5554 in the cytosol_4. MNXR118608_c4, encoded by HLX46_RS03145.
- MNXM1 + MNXM1103313 + MNXM738804 + MNXM1100966 + MNXM8975 => MNXM1103553 + MNXM1102072 + MNXM36 in the cytosol_4. MNXR122271_c4_r, encoded by HLX46_RS08740.
- MNXM738702 + MNXM3 + MNXM738068 + MNXM1102072 + MNXM622 + MNXM76 => MNXM1 + 2 H2O + MNXM5 + MNXM11 + MNXM728294 + MNXM13 + MNXM1103313 + MNXM1105732 + MNXM738804 + MNXM1092731 + MNXM960 in the cytosol_4. MNXR162996_c4, encoded by HLX46_RS08235.
- MNXM1105732 + MNXM732866 => MNXM23 + MNXM199 in the cytosol_4. MNXR105217_c4, encoded by HLX46_RS12550.
- MNXM3 + MNXM199 + MNXM90885 => MNXM1 + MNXM11 + MNXM728294 + MNXM741267 in the cytosol_4. MNXR146738_c4, encoded by HLX46_RS03425.
- MNXM1 + MNXM726950 => MNXM726704 in the cytosol_4. MNXR145732_c4, encoded by HLX46_RS12575.
- MNXM726704 => MNXM829 in the cytosol_4. MNXR145738_c4, encoded by HLX46_RS12580.
- H2O + MNXM829 => MNXM1 + MNXM716 in the cytosol_4. MNXR102247_c4, encoded by HLX46_RS01170.
- MNXM1 + MNXM738702 + MNXM232 => MNXM5 + MNXM191 in the cytosol_4. MNXR101891_c4, encoded by HLX46_RS08180.
- H2O + MNXM5 => MNXM9 + MNXM8 in the cytosol_4. MNXR101798_c4, encoded by HLX46_RS00390 or HLX46_RS00405.
- H2O + MNXM8 + MNXM2212 => 2 MNXM1 + MNXM10 + MNXM29 in the cytosol_4. MNXR95752_c4, encoded by HLX46_RS03685 or HLX46_RS09100.
- MNXM1 + MNXM10 + MNXM728591 => MNXM8 + MNXM728540 in the cytosol_4. MNXR149066_c4, encoded by HLX46_RS01000 or HLX46_RS01005 or HLX46_RS01010 or HLX46_RS01045 or HLX46_RS08715 or HLX46_RS11560 and HLX46_RS01045 or HLX46_RS01920.
- MNXM1 + MNXM728540 + MNXM731940 => MNXM13 + MNXM728595 + MNXM740696 in the cytosol_4. MNXR149073_c4, encoded by HLX46_RS01000 or HLX46_RS01005 or HLX46_RS01010 or HLX46_RS01045 or HLX46_RS08715 or HLX46_RS11560 and HLX46_RS01045 or HLX46_RS01920.
- MNXM1 + MNXM738702 + MNXM728595 => MNXM5 + MNXM728731 in the cytosol_4. MNXR152656_c4, encoded by HLX46_RS01000 or HLX46_RS01005 or HLX46_RS01010 or HLX46_RS01045 or HLX46_RS08715 or HLX46_RS11560 and HLX46_RS01045 or HLX46_RS01920.
- MNXM5 + MNXM727276 + MNXM244 => MNXM738702 + MNXM1104266 + MNXM13 in the cytosol_4. MNXR106650_c4, encoded by HLX46_RS00205 or HLX46_RS11480 or HLX46_RS12755.
- MNXM1104266 + MNXM1104944 => MNXM1 + MNXM727276 + MNXM1105798 in the cytosol_4. MNXR109490_c4, no gene assigned.
- MNXM1 + MNXM1105798 + MNXM1101474 => MNXM11 + MNXM1104529 in the cytosol_4. MNXR106519_c4, encoded by HLX46_RS02330.
- MNXM73 + MNXM1104529 => MNXM9 + MNXM731472 in the cytosol_4. MNXR146653_c4, encoded by HLX46_RS05610.
- MNXM1 + MNXM738702 + MNXM731472 => MNXM5 + MNXM1107410 in the cytosol_4. MNXR152004_c4, encoded by HLX46_RS01065.
- H2O + MNXM5 + MNXM735171 => MNXM1 + MNXM738702 + MNXM20 + MNXM1106164 in the cytosol_4. MNXR188818_c4, encoded by HLX46_RS03370 or HLX46_RS14420.
- MNXM3 + MNXM1106164 + MNXM90881 => MNXM1 + MNXM11 + MNXM728294 + MNXM741246 in the cytosol_4. MNXR145486_c4, encoded by HLX46_RS05180.
- MNXM1 + MNXM1104453 + MNXM274 => MNXM11 + MNXM1108016 in the cytosol_4. MNXR188491_c4, encoded by HLX46_RS02025.
- H2O + MNXM1108016 => MNXM9 + MNXM1102169 in the cytosol_4. MNXR188523_c4, encoded by HLX46_RS08215.
- MNXM9 + MNXM1102169 => MNXM1 + MNXM274 + MNXM1103205 in the cytosol_4. MNXR188521_c4, encoded by HLX46_RS03145.
- MNXM732487 + MNXM1103205 => MNXM9 + MNXM1103335 in the cytosol_4. MNXR132656_c4_r, encoded by HLX46_RS03145.
- MNXM9 + MNXM1103335 => MNXM732487 + MNXM1103205 in the cytosol_4. MNXR132656_c4, encoded by HLX46_RS03145.
- MNXM733114 + MNXM1103205 => MNXM9 + MNXM1103400 in the cytosol_4. MNXR146175_c4_r, encoded by HLX46_RS03145.
- MNXM9 + MNXM1103400 => MNXM733114 + MNXM1103205 in the cytosol_4. MNXR146175_c4, encoded by HLX46_RS03145.
- MNXM1103205 + MNXM1102325 => MNXM9 + MNXM733458 in the cytosol_4. MNXR189834_c4_r, encoded by HLX46_RS03145.
- MNXM9 + MNXM733458 => MNXM1103205 + MNXM1102325 in the cytosol_4. MNXR189834_c4, encoded by HLX46_RS03145.
- MNXM9 + MNXM1106156 => MNXM727276 + MNXM1499 in the cytosol_4. MNXR188623_c4, encoded by HLX46_RS00080.
- MNXM3 + MNXM727276 + MNXM1092437 => MNXM11 + MNXM728294 + MNXM6018 in the cytosol_4. MNXR154387_c4, no gene assigned.
- MNXM6018 => H2O + MNXM1094269 in the cytosol_4. MNXR162529_c4, no gene assigned.
- H2O + MNXM1094269 => MNXM1091845 in the cytosol_4. MNXR156101_c4_r, encoded by HLX46_RS11430.
- MNXM1091845 => H2O + MNXM1094269 in the cytosol_4. MNXR156101_c4, encoded by HLX46_RS11430.
- H2O + MNXM1094269 => MNXM6018 in the cytosol_4. MNXR162529_c4_r, no gene assigned.
- H2O + MNXM6018 => MNXM1 + MNXM727276 + MNXM1092437 in the cytosol_4. MNXR162548_c4, encoded by HLX46_RS09360.
- MNXM1 + MNXM3 + MNXM355 => MNXM11 + MNXM8 in the cytosol_4. MNXR95841_c4, encoded by HLX46_RS01500.
- H2O + MNXM8 + MNXM1105058 => 2 MNXM1 + MNXM10 + MNXM1572 in the cytosol_4. MNXR192678_c4, encoded by HLX46_RS03685 or HLX46_RS09100.
- MNXM1 + MNXM10 + MNXM728716 => MNXM8 + MNXM728621 in the cytosol_4. MNXR149056_c4, encoded by HLX46_RS01000 or HLX46_RS01005 or HLX46_RS01010 or HLX46_RS01045 or HLX46_RS08715 or HLX46_RS11560 and HLX46_RS01045 or HLX46_RS01920.
- MNXM1 + MNXM728621 + MNXM731940 => MNXM13 + MNXM728611 + MNXM740696 in the cytosol_4. MNXR149063_c4, encoded by HLX46_RS01000 or HLX46_RS01005 or HLX46_RS01010 or HLX46_RS01045 or HLX46_RS08715 or HLX46_RS11560 and HLX46_RS01045 or HLX46_RS01920.
- MNXM1 + MNXM738702 + MNXM728611 => MNXM5 + MNXM725897 in the cytosol_4. MNXR152680_c4_r, encoded by HLX46_RS01000 or HLX46_RS01005 or HLX46_RS01010 or HLX46_RS01045 or HLX46_RS08715 or HLX46_RS11560 and HLX46_RS01045 or HLX46_RS01920.
- MNXM5 + MNXM727276 + MNXM244 => MNXM1 + MNXM738702 + MNXM1106093 in the cytosol_4. MNXR106663_c4, encoded by HLX46_RS00205 or HLX46_RS11480 or HLX46_RS12755.
- MNXM1106093 + MNXM740696 => MNXM727276 + MNXM731940 in the cytosol_4. MNXR145557_c4, encoded by HLX46_RS01000 or HLX46_RS01005 or HLX46_RS01010 or HLX46_RS01045 or HLX46_RS08715 or HLX46_RS11560 and HLX46_RS01045 or HLX46_RS01920.
- MNXM3 + MNXM727276 + MNXM1092470 => MNXM11 + MNXM728294 + MNXM1092469 in the cytosol_4. MNXR154388_c4, no gene assigned.
- H2O + MNXM1092469 => MNXM1 + MNXM727276 + MNXM1092470 in the cytosol_4. MNXR162549_c4, encoded by HLX46_RS09360.
- 2 MNXM1 + MNXM1104453 + MNXM555 => MNXM11 + MNXM13 + MNXM1108016 in the cytosol_4. MNXR188515_c4, encoded by HLX46_RS10415.
- MNXM1108016 + MNXM1531 => MNXM1 + MNXM274 + MNXM1224 in the cytosol_4. MNXR101979_c4, encoded by HLX46_RS00570.
- H2O + MNXM1224 => MNXM9 + MNXM729592 in the cytosol_4. MNXR104116_c4, encoded by HLX46_RS00405.
- MNXM9 + MNXM1104266 => MNXM727276 + MNXM280 in the cytosol_4. MNXR188714_c4, encoded by HLX46_RS00080.
- MNXM40333 + MNXM280 => MNXM3 + MNXM26 in the cytosol_4. MNXR95269_c4_r, encoded by HLX46_RS00075.
- MNXM3 + MNXM26 => MNXM11 + MNXM1103443 in the cytosol_4. MNXR189032_c4, encoded by HLX46_RS11420.
- MNXM727276 + MNXM1103443 => MNXM1 + MNXM728294 + MNXM1104266 in the cytosol_4. MNXR189030_c4, encoded by HLX46_RS11420.
- MNXM1104266 + MNXM1653 => MNXM26 + MNXM1103616 in the cytosol_4. MNXR188245_c4, no gene assigned.
- H2O + MNXM1103616 => MNXM1 + MNXM727276 + MNXM1653 in the cytosol_4. MNXR190992_c4, encoded by HLX46_RS09360.
- MNXM1 + MNXM1602 => MNXM13 + MNXM404 in the cytosol_4. MNXR102180_c4, no gene assigned.
- MNXM76 + MNXM404 => MNXM1106762 + MNXM153 in the cytosol_4. MNXR191848_c4, encoded by HLX46_RS09960.
- MNXM1 + MNXM29 + MNXM1106762 => H2O + MNXM1093060 in the cytosol_4. MNXR157872_c4_r, encoded by HLX46_RS12725.
- H2O + MNXM1093060 => MNXM1 + MNXM29 + MNXM1106762 in the cytosol_4. MNXR157872_c4, encoded by HLX46_RS12725.
- 2 MNXM1106762 => H2O + MNXM729832 in the cytosol_4. MNXR191131_c4_r, encoded by HLX46_RS00560.
- H2O + MNXM729832 => 2 MNXM1106762 in the cytosol_4. MNXR191131_c4, encoded by HLX46_RS00560.
- MNXM1106762 + MNXM730221 => MNXM741664 + MNXM404 in the cytosol_4. MNXR191937_c4_r, encoded by HLX46_RS09960.
- MNXM727276 + MNXM8 + MNXM404 => MNXM13 + MNXM10 + MNXM1104535 in the cytosol_4. MNXR188585_c4, encoded by HLX46_RS00550 and HLX46_RS01130.
- MNXM1 + MNXM10 + MNXM733433 => MNXM8 + MNXM728618 in the cytosol_4. MNXR149075_c4, encoded by HLX46_RS01000 or HLX46_RS01005 or HLX46_RS01010 or HLX46_RS01045 or HLX46_RS08715 or HLX46_RS11560 and HLX46_RS01045 or HLX46_RS01920.
- MNXM1 + MNXM728618 + MNXM731940 => MNXM13 + MNXM728599 + MNXM740696 in the cytosol_4. MNXR149081_c4, encoded by HLX46_RS01000 or HLX46_RS01005 or HLX46_RS01010 or HLX46_RS01045 or HLX46_RS08715 or HLX46_RS11560 and HLX46_RS01045 or HLX46_RS01920.
- MNXM1 + MNXM738702 + MNXM728599 => MNXM5 + MNXM733306 in the cytosol_4. MNXR152659_c4_r, encoded by HLX46_RS01000 or HLX46_RS01005 or HLX46_RS01010 or HLX46_RS01045 or HLX46_RS08715 or HLX46_RS11560 and HLX46_RS01045 or HLX46_RS01920.
- H2O + MNXM5 + MNXM739946 => 2 MNXM1 + MNXM738702 + MNXM727604 in the cytosol_4. MNXR147145_c4, encoded by HLX46_RS03685.
- MNXM1 + MNXM1103557 => MNXM13 + MNXM1104823 in the cytosol_4. MNXR188594_c4, encoded by HLX46_RS07735.
- MNXM1104823 + MNXM733171 => MNXM1104754 + MNXM733032 in the cytosol_4. MNXR125647_c4_r, no gene assigned.
- MNXM1104754 => MNXM1104702 in the cytosol_4. MNXR152254_c4_r, encoded by HLX46_RS02420 or HLX46_RS06740.
- MNXM1104702 => MNXM1104754 in the cytosol_4. MNXR152254_c4, encoded by HLX46_RS02420 or HLX46_RS06740.
- H2O + 2 MNXM8 + MNXM1104702 => 3 MNXM1 + 2 MNXM10 + MNXM1104890 in the cytosol_4. MNXR152122_c4, encoded by HLX46_RS00285.
- MNXM1 + MNXM10 + MNXM728711 => MNXM8 + MNXM728536 in the cytosol_4. MNXR149092_c4, encoded by HLX46_RS01000 or HLX46_RS01005 or HLX46_RS01010 or HLX46_RS01045 or HLX46_RS08715 or HLX46_RS11560 and HLX46_RS01045 or HLX46_RS01920.
- MNXM728536 + MNXM731940 => MNXM13 + MNXM740696 + MNXM10116 in the cytosol_4. MNXR134955_c4, encoded by HLX46_RS01920 and HLX46_RS01045.
- MNXM1 + MNXM738702 + MNXM10116 => MNXM5 + MNXM10035 in the cytosol_4. MNXR134956_c4, encoded by HLX46_RS01045 and HLX46_RS01920.
- MNXM5 + MNXM10035 => MNXM1 + MNXM738702 + MNXM10116 in the cytosol_4. MNXR134956_c4_r, encoded by HLX46_RS01045 and HLX46_RS01920.
- MNXM1 + MNXM730308 => MNXM146251 + MNXM13 in the cytosol_4. MNXR142617_c4, encoded by HLX46_RS02300.
- H2O + MNXM146251 => MNXM730268 in the cytosol_4. MNXR94799_c4, encoded by HLX46_RS08785.
- MNXM730268 => MNXM172 + MNXM23 in the cytosol_4. MNXR151146_c4, encoded by HLX46_RS08790.
- MNXM1 + MNXM738702 + MNXM172 => MNXM5 + MNXM728793 in the cytosol_4. MNXR145015_c4, encoded by HLX46_RS01470 or HLX46_RS01905 or HLX46_RS03685 or HLX46_RS03735 or HLX46_RS03775 or HLX46_RS06485 or HLX46_RS08810 or HLX46_RS13215.
- MNXM5 + MNXM737068 => MNXM1 + MNXM738702 + MNXM169454 in the cytosol_4. MNXR146762_c4, encoded by HLX46_RS03370 or HLX46_RS14420.
- MNXM169454 => MNXM731281 in the cytosol_4. MNXR146751_c4, no gene assigned.
- MNXM3 + MNXM731281 => MNXM1 + MNXM40333 + MNXM186 in the cytosol_4. MNXR146759_c4, encoded by HLX46_RS09705.
- MNXM1104056 + MNXM186 => MNXM739945 + MNXM733314 in the cytosol_4. MNXR104868_c4, encoded by HLX46_RS08190.
- MNXM739945 + MNXM733314 => MNXM258 + MNXM1107898 in the cytosol_4. MNXR146501_c4, encoded by HLX46_RS08195.
- H2O + MNXM1107898 => MNXM9 + MNXM1105810 in the cytosol_4. MNXR99077_c4, encoded by HLX46_RS06775 or HLX46_RS06900.
- MNXM3 + MNXM1105810 => MNXM1 + MNXM40333 + MNXM1107898 in the cytosol_4. MNXR145194_c4, no gene assigned.
- MNXM37 + MNXM1107898 => MNXM741173 + MNXM1104065 in the cytosol_4. MNXR144996_c4, encoded by HLX46_RS03630.
- H2O + MNXM1104065 => MNXM729302 + MNXM1107898 in the cytosol_4. MNXR115917_c4, encoded by HLX46_RS05265.
- MNXM3 + MNXM1107898 => MNXM1 + MNXM40333 + MNXM1106095 in the cytosol_4. MNXR145952_c4, encoded by HLX46_RS07090.
- H2O + MNXM1106095 => MNXM9 + MNXM1107898 in the cytosol_4. MNXR147046_c4, encoded by HLX46_RS04375 or HLX46_RS05075 or HLX46_RS06900 or HLX46_RS08470.
- MNXM1103718 + MNXM1107898 => MNXM1 + MNXM1102191 + MNXM1106095 in the cytosol_4. MNXR173114_c4, encoded by HLX46_RS07090.
- MNXM741334 + MNXM1102191 => H2O + MNXM729076 + MNXM411 in the cytosol_4. MNXR146326_c4, encoded by HLX46_RS01420 or HLX46_RS02065 or HLX46_RS02060 or HLX46_RS02945 or (HLX46_RS02050 and HLX46_RS02060).
- MNXM3 + MNXM411 => MNXM40333 + MNXM360 in the cytosol_4. MNXR101939_c4, encoded by HLX46_RS03445.
- H2O + MNXM360 => MNXM1 + MNXM11 + MNXM266 in the cytosol_4. MNXR97203_c4, encoded by HLX46_RS02360 or HLX46_RS06995 or HLX46_RS11370.
- MNXM1 + MNXM618 => MNXM13 + MNXM738242 in the cytosol_4. MNXR102239_c4, no gene assigned.
- H2O + MNXM738242 => MNXM1 + MNXM727276 + MNXM39 in the cytosol_4. MNXR99473_c4, encoded by HLX46_RS09360.
- MNXM1 + MNXM20 => MNXM13 + MNXM172 in the cytosol_4. MNXR102243_c4, encoded by HLX46_RS08560 or HLX46_RS10925.
- MNXM1 + MNXM172 + MNXM10 => MNXM8 + MNXM728793 in the cytosol_4. MNXR145013_c4, encoded by HLX46_RS01470 or HLX46_RS01905 or HLX46_RS03685 or HLX46_RS03735 or HLX46_RS03775 or HLX46_RS06485 or HLX46_RS08810 or HLX46_RS13215.
- MNXM3 + MNXM727276 + MNXM728793 => MNXM1 + MNXM11 + MNXM728294 + MNXM2334 in the cytosol_4. MNXR112714_c4, encoded by HLX46_RS11420.
- MNXM1 + MNXM738702 + MNXM735438 + MNXM1104563 => H2O + MNXM5 + MNXM2919 in the cytosol_4. MNXR188607_c4, encoded by (HLX46_RS01260 and HLX46_RS01245 and HLX46_RS01250 and HLX46_RS01265) or (HLX46_RS01260 and HLX46_RS01245 and HLX46_RS01250 and HLX46_RS01255 and HLX46_RS01265).
- MNXM2919 => MNXM733467 in the cytosol_4. MNXR103993_c4, encoded by HLX46_RS08465.
- MNXM733467 => MNXM2919 in the cytosol_4. MNXR103993_c4_r, encoded by HLX46_RS08465.
- MNXM5 + MNXM740330 => MNXM1 + MNXM738702 + MNXM461 in the cytosol_4. MNXR107158_c4, encoded by HLX46_RS03370 or HLX46_RS14420.
- MNXM1 + H2O + MNXM848 => MNXM2687 in the cytosol_4. MNXR102617_c4, no gene assigned.
- MNXM2687 => MNXM1 + H2O + MNXM848 in the cytosol_4. MNXR102617_c4_r, no gene assigned.
- 2 MNXM1 + H2O + MNXM1105936 + MNXM1093965 => MNXM729302 + MNXM1105762 + MNXM730221 in the cytosol_4. MNXR160668_c4, encoded by HLX46_RS01840 or HLX46_RS11925.
- MNXM1105762 + MNXM1105060 => MNXM114 + MNXM1105937 in the cytosol_4. MNXR192608_c4_r, encoded by HLX46_RS00230.
- MNXM1 + H2O + MNXM1105937 + MNXM464 => MNXM1105762 + MNXM736417 + MNXM300 in the cytosol_4. MNXR153376_c4, encoded by HLX46_RS09980.
- H2O + MNXM735438 + MNXM300 => MNXM732620 + MNXM736417 + MNXM29 in the cytosol_4. MNXR104272_c4, encoded by HLX46_RS12130.
- H2O + MNXM735438 + MNXM29 => MNXM729302 + MNXM732620 + MNXM69 in the cytosol_4. MNXR100352_c4, encoded by HLX46_RS08235.
- MNXM1 + 2 MNXM69 => MNXM13 + MNXM475 in the cytosol_4. MNXR100303_c4, encoded by HLX46_RS12495.
- MNXM1105732 + MNXM69 => MNXM23 + MNXM29 in the cytosol_4. MNXR95618_c4, encoded by HLX46_RS09775.
- MNXM1 + MNXM23 + MNXM256 => MNXM13 + MNXM1705 in the cytosol_4. MNXR102428_c4, encoded by HLX46_RS08260 or HLX46_RS09240 and HLX46_RS12495 or HLX46_RS11530.
- MNXM159 + MNXM1705 => MNXM726902 + MNXM256 in the cytosol_4. MNXR151559_c4, encoded by HLX46_RS09240 and HLX46_RS12495.
- H2O + MNXM256 => MNXM1 + MNXM9 + MNXM662 in the cytosol_4. MNXR104756_c4, encoded by HLX46_RS01985.
- MNXM1 + MNXM741664 => MNXM13 + MNXM660 in the cytosol_4. MNXR102650_c4, no gene assigned.
- H2O + MNXM735438 + MNXM660 => MNXM729302 + MNXM732620 + MNXM473 in the cytosol_4. MNXR102461_c4, encoded by HLX46_RS08355 or HLX46_RS12245.
- H2O + MNXM8 + MNXM473 => MNXM1 + MNXM10 + MNXM737266 in the cytosol_4. MNXR152947_c4, encoded by HLX46_RS00205 or HLX46_RS01905 or HLX46_RS03685 or HLX46_RS03775 or HLX46_RS08810 or HLX46_RS11480 or HLX46_RS13285.
- MNXM1 + MNXM10 + MNXM12236 => MNXM8 + MNXM89812 in the cytosol_4. MNXR135020_c4, encoded by HLX46_RS05520 or HLX46_RS10520 or HLX46_RS12015 and HLX46_RS12000 or HLX46_RS12010 or HLX46_RS13310.
- H2O + MNXM8 + MNXM730614 => 2 MNXM1 + MNXM10 + MNXM3382 in the cytosol_4. MNXR152953_c4, encoded by HLX46_RS03685 or HLX46_RS09100.
- MNXM1 + MNXM10 + MNXM740100 => MNXM8 + MNXM376 in the cytosol_4. MNXR133773_c4, encoded by HLX46_RS13310.
- H2O + MNXM8 + MNXM8718 => 2 MNXM1 + MNXM10 + MNXM1653 in the cytosol_4. MNXR95758_c4, encoded by HLX46_RS03685 or HLX46_RS09100.
- MNXM1 + MNXM10 + MNXM1108176 => MNXM8 + MNXM1233 in the cytosol_4. MNXR192071_c4, encoded by HLX46_RS03370 or HLX46_RS14420.
- MNXM1233 + MNXM90093 => MNXM731248 + MNXM3704 in the cytosol_4. MNXR149249_c4, encoded by HLX46_RS14160 or HLX46_RS14165 or HLX46_RS00375.
- MNXM722989 + MNXM3704 => MNXM1107851 + MNXM90093 in the cytosol_4. MNXR143524_c4_r, encoded by HLX46_RS11460 and HLX46_RS11455.
- MNXM1107851 + MNXM90093 => MNXM722989 + MNXM3704 in the cytosol_4. MNXR143524_c4, encoded by HLX46_RS11460 and HLX46_RS11455.
- MNXM731248 + MNXM3704 => MNXM1233 + MNXM90093 in the cytosol_4. MNXR149249_c4_r, encoded by HLX46_RS14160 or HLX46_RS14165 or HLX46_RS00375.
- MNXM8 + MNXM1233 => MNXM1 + MNXM10 + MNXM1108176 in the cytosol_4. MNXR192071_c4_r, encoded by HLX46_RS03370 or HLX46_RS14420.
- MNXM1 + MNXM10 + MNXM2968 => MNXM8 + MNXM10616 in the cytosol_4. MNXR111836_c4, encoded by HLX46_RS03060 or HLX46_RS11570.
- MNXM8 + MNXM10616 => MNXM1 + MNXM10 + MNXM2968 in the cytosol_4. MNXR111836_c4_r, encoded by HLX46_RS03060 or HLX46_RS11570.
- 2 MNXM1 + 2 MNXM10 + MNXM617 => 2 MNXM8 + MNXM1103936 in the cytosol_4. MNXR104809_c4, encoded by HLX46_RS02095 or HLX46_RS04660 and HLX46_RS05260.
- MNXM3 + MNXM741173 + MNXM1103936 => MNXM1 + MNXM9 + MNXM40333 + MNXM1103840 in the cytosol_4. MNXR144502_c4, encoded by HLX46_RS03430.
- MNXM1 + MNXM3059 => MNXM13 + MNXM727034 in the cytosol_4. MNXR103047_c4, encoded by HLX46_RS04425.
- MNXM3 + MNXM727034 => MNXM1 + MNXM40333 + MNXM373 in the cytosol_4. MNXR95885_c4, encoded by HLX46_RS04425.
- MNXM1 + MNXM730898 => MNXM13 + MNXM373 in the cytosol_4. MNXR103098_c4, encoded by HLX46_RS07715.
- MNXM1 + MNXM3 + MNXM373 => MNXM11 + MNXM1104543 in the cytosol_4. MNXR190696_c4, encoded by HLX46_RS10890.
- MNXM3 + MNXM1104543 => MNXM1 + MNXM727276 + MNXM40333 in the cytosol_4. MNXR190944_c4, encoded by HLX46_RS09855.
- MNXM1 + MNXM737312 => H2O + MNXM13 + MNXM730221 in the cytosol_4. MNXR151441_c4, encoded by HLX46_RS06835.
- MNXM76 + MNXM730221 => MNXM741664 + MNXM153 in the cytosol_4. MNXR140524_c4, encoded by HLX46_RS09960.
- MNXM741173 + MNXM153 => MNXM20 + MNXM76 in the cytosol_4. MNXR105000_c4, encoded by HLX46_RS09960.
- MNXM20 + MNXM1108206 => MNXM741173 + MNXM46 in the cytosol_4. MNXR192556_c4, encoded by HLX46_RS00270 or HLX46_RS09960.
- MNXM1103553 + MNXM46 => MNXM13 + MNXM73 + MNXM1103285 in the cytosol_4. MNXR188627_c4, encoded by HLX46_RS07900.
- MNXM1 + MNXM73 + MNXM1103285 => MNXM23 + MNXM1103553 in the cytosol_4. MNXR188179_c4, encoded by HLX46_RS05375.
- H2O + MNXM1103553 => MNXM1 + MNXM9 + MNXM1103285 in the cytosol_4. MNXR188537_c4, encoded by HLX46_RS00725 or HLX46_RS02510 or HLX46_RS03925 or HLX46_RS04330 or HLX46_RS04520 or (HLX46_RS00695 and HLX46_RS04515).
- MNXM741334 + MNXM1103285 => H2O + MNXM436 + MNXM729079 in the cytosol_4. MNXR146323_c4, encoded by HLX46_RS02050 and HLX46_RS02060.
- MNXM40333 + MNXM436 => MNXM3 + MNXM736654 in the cytosol_4. MNXR153326_c4_r, encoded by HLX46_RS07725.
- MNXM3 + MNXM727276 + MNXM1092468 => MNXM11 + MNXM728294 + MNXM1092467 in the cytosol_4. MNXR154389_c4, no gene assigned.
- MNXM1092467 => H2O + MNXM1094261 in the cytosol_4. MNXR162532_c4, no gene assigned.
- H2O + MNXM1094261 => MNXM1091791 in the cytosol_4. MNXR156110_c4_r, encoded by HLX46_RS11430.
- MNXM1091791 => H2O + MNXM1094261 in the cytosol_4. MNXR156110_c4, encoded by HLX46_RS11430.
- H2O + MNXM1094261 => MNXM1092467 in the cytosol_4. MNXR162532_c4_r, no gene assigned.
- H2O + MNXM1092467 => MNXM1 + MNXM727276 + MNXM1092468 in the cytosol_4. MNXR162550_c4, encoded by HLX46_RS09360.
- MNXM1 + MNXM738702 + MNXM1091873 => MNXM5 + MNXM1092429 in the cytosol_4. MNXR162567_c4, no gene assigned.
- MNXM5 + MNXM1092429 => MNXM1 + MNXM738702 + MNXM1091873 in the cytosol_4. MNXR162567_c4_r, no gene assigned.
- MNXM1 + MNXM738702 + MNXM1091872 => MNXM5 + MNXM6020 in the cytosol_4. MNXR162568_c4, no gene assigned.
- MNXM5 + MNXM736685 => MNXM1 + MNXM738702 + MNXM1137670 in the cytosol_4. MNXR192036_c4, encoded by HLX46_RS03370 or HLX46_RS14420.
- MNXM1137670 => MNXM1105810 in the cytosol_4. MNXR146753_c4, no gene assigned.
- MNXM1105810 => MNXM1137670 in the cytosol_4. MNXR146753_c4_r, no gene assigned.
- MNXM1 + MNXM738702 + MNXM1137670 => MNXM5 + MNXM736685 in the cytosol_4. MNXR192036_c4_r, encoded by HLX46_RS03370 or HLX46_RS14420.
- MNXM5 + MNXM1103903 => MNXM1 + MNXM738702 + MNXM730402 in the cytosol_4. MNXR145250_c4, encoded by HLX46_RS03370 or HLX46_RS14420.
- MNXM1 + MNXM738702 + MNXM1091871 => MNXM5 + MNXM1092440 in the cytosol_4. MNXR162569_c4, no gene assigned.
- MNXM5 + MNXM1092440 => MNXM1 + MNXM738702 + MNXM1091871 in the cytosol_4. MNXR162569_c4_r, no gene assigned.
- MNXM1 + MNXM738702 + MNXM1091917 => MNXM5 + MNXM6018 in the cytosol_4. MNXR162571_c4, no gene assigned.
- MNXM5 + MNXM89661 => MNXM1 + MNXM738702 + MNXM1093495 in the cytosol_4. MNXR191204_c4, encoded by HLX46_RS07380.
- MNXM1 + MNXM1093495 => MNXM13 + MNXM20 in the cytosol_4. MNXR105305_c4, encoded by HLX46_RS07380.
- MNXM20 + MNXM738068 => MNXM741173 + MNXM1214 in the cytosol_4. MNXR153293_c4, encoded by HLX46_RS09960.
- MNXM726339 + MNXM1214 => MNXM23 + MNXM1094289 in the cytosol_4. MNXR146789_c4, no gene assigned.
- MNXM741334 + MNXM1094289 + MNXM418 => MNXM1 + MNXM26 + MNXM729076 + MNXM726339 + MNXM738068 in the cytosol_4. MNXR152927_c4, encoded by HLX46_RS05620.
- MNXM1 + MNXM738702 + MNXM1091880 => MNXM5 + MNXM1092467 in the cytosol_4. MNXR162572_c4, no gene assigned.
- MNXM5 + MNXM1092467 => MNXM1 + MNXM738702 + MNXM1091880 in the cytosol_4. MNXR162572_c4_r, no gene assigned.
- MNXM1 + MNXM738702 + MNXM1091891 => MNXM5 + MNXM1092446 in the cytosol_4. MNXR162573_c4, no gene assigned.
- MNXM1092446 => H2O + MNXM1093195 in the cytosol_4. MNXR162540_c4, no gene assigned.
- H2O + MNXM1093195 => MNXM1091802 in the cytosol_4. MNXR156088_c4, encoded by HLX46_RS11430.
- MNXM8 + MNXM1091802 => MNXM1 + MNXM10 + MNXM1091891 in the cytosol_4. MNXR158003_c4, encoded by HLX46_RS06105.
- MNXM1 + MNXM10 + MNXM112 => MNXM8 + MNXM1233 in the cytosol_4. MNXR173149_c4, encoded by HLX46_RS03370 or HLX46_RS14420.
- MNXM5 + MNXM1233 => MNXM1 + MNXM738702 + MNXM1108176 in the cytosol_4. MNXR191939_c4_r, encoded by HLX46_RS03370 or HLX46_RS14420.
- MNXM1 + MNXM738702 + MNXM1108176 => MNXM5 + MNXM1233 in the cytosol_4. MNXR191939_c4, encoded by HLX46_RS03370 or HLX46_RS14420.
- MNXM8 + MNXM1233 => MNXM1 + MNXM10 + MNXM112 in the cytosol_4. MNXR173149_c4_r, encoded by HLX46_RS03370 or HLX46_RS14420.
- MNXM1 + MNXM10 + MNXM1108175 => MNXM8 + MNXM1233 in the cytosol_4. MNXR192072_c4, encoded by HLX46_RS03370 or HLX46_RS14420.
- MNXM8 + MNXM1233 => MNXM1 + MNXM10 + MNXM1108175 in the cytosol_4. MNXR192072_c4_r, encoded by HLX46_RS03370 or HLX46_RS14420.
- MNXM1 + MNXM10 + MNXM10331 => MNXM8 + MNXM14287 in the cytosol_4. MNXR112661_c4, encoded by HLX46_RS08800.
- MNXM8 + MNXM1108206 => 2 MNXM1 + MNXM10 + MNXM599 in the cytosol_4. MNXR96089_c4, encoded by HLX46_RS10410 or HLX46_RS11745.
- MNXM1 + MNXM10 + MNXM166689 => MNXM8 + MNXM18754 in the cytosol_4. MNXR116968_c4, encoded by HLX46_RS01890 or HLX46_RS03370 or HLX46_RS04715.
- MNXM8 + MNXM18754 => MNXM1 + MNXM10 + MNXM166689 in the cytosol_4. MNXR116968_c4_r, encoded by HLX46_RS01890 or HLX46_RS03370 or HLX46_RS04715.
- MNXM1 + MNXM10 + MNXM17203 => MNXM8 + MNXM8527 in the cytosol_4. MNXR182037_c4, encoded by HLX46_RS13310.
- MNXM1102072 + MNXM8527 => MNXM1 + MNXM1102167 + MNXM7517 in the cytosol_4. MNXR122713_c4, encoded by HLX46_RS08545.
- MNXM1102167 + MNXM739345 => MNXM1102072 + MNXM2152 in the cytosol_4. MNXR149828_c4_r, encoded by HLX46_RS03850 and HLX46_RS00910.
- 2 MNXM1102072 + MNXM414 => MNXM1 + 2 MNXM1102167 + MNXM739346 in the cytosol_4. MNXR189904_c4, encoded by HLX46_RS03850.
- MNXM1 + MNXM738702 + MNXM1091893 => MNXM5 + MNXM1092449 in the cytosol_4. MNXR162574_c4, no gene assigned.
- MNXM1092449 => H2O + MNXM1093436 in the cytosol_4. MNXR162518_c4, no gene assigned.
- H2O + MNXM1093436 => MNXM1091809 in the cytosol_4. MNXR156089_c4, encoded by HLX46_RS11430.
- MNXM8 + MNXM1091809 => MNXM1 + MNXM10 + MNXM1091893 in the cytosol_4. MNXR158004_c4, encoded by HLX46_RS06105.
- MNXM1 + MNXM10 + MNXM727389 => MNXM8 + MNXM7517 in the cytosol_4. MNXR182050_c4, encoded by HLX46_RS13310.
- MNXM737340 + MNXM7517 => MNXM25 + MNXM727389 in the cytosol_4. MNXR153602_c4, encoded by HLX46_RS01115.
- MNXM1 + MNXM25 + MNXM729663 => MNXM738068 + MNXM820 in the cytosol_4. MNXR147683_c4, encoded by HLX46_RS03340.
- MNXM3 + MNXM738068 + MNXM727586 => 2 MNXM1 + MNXM11 + MNXM728294 + MNXM731586 in the cytosol_4. MNXR150576_c4, encoded by HLX46_RS10980.
- MNXM1 + MNXM738702 + MNXM1091904 => MNXM5 + MNXM1092454 in the cytosol_4. MNXR162575_c4, no gene assigned.
- MNXM1092454 => H2O + MNXM1093833 in the cytosol_4. MNXR162519_c4, no gene assigned.
- H2O + MNXM1093833 => MNXM1091826 in the cytosol_4. MNXR156090_c4, encoded by HLX46_RS11430.
- MNXM8 + MNXM1091826 => MNXM1 + MNXM10 + MNXM1091904 in the cytosol_4. MNXR158005_c4, no gene assigned.